One subsystem of AGORA2 Romboutsia nov ERR1022466, a genome-scale metabolic model of Romboutsia nov ERR1022466, version 2.01: 4 reactions and 6 genes.

reaction | equation | compartment | EC | gene rule | PMID
Methylmalonyl-CoA mutase | Succinyl-CoA ⇌ (R)-methylmalonyl-CoA(5-) | cytosol | 5.4.99.2 | ERR1022466.contigs.RAST.CDS.2506 | -
methylmalonyl-CoA epimerase | (R)-methylmalonyl-CoA(5-) ⇌ (S)-methylmalonyl-CoA(5-) | cytosol | 5.1.99.1 | ERR1022466.contigs.RAST.CDS.2509 | -
2-Oxobutanoate formate lyase | 2-Oxobutanoate + Coenzyme A → Formate + Propanoyl-CoA | cytosol | 2.3.1.54 | ERR1022466.contigs.RAST.CDS.1991 or ERR1022466.contigs.RAST.CDS.864 or ERR1022466.contigs.RAST.CDS.2417 | -
Propionate kinase | ADP + Propanoyl phosphate ⇌ ATP + Propionate | cytosol | 2.7.2.1 | ERR1022466.contigs.RAST.CDS.1421 | -

Subsystem: Propanoate metabolism